P2_A5 (Mvgnu/glyclact): Cofactor and Prosthetic Group Metabolism
Organism: an organism or community that the file does not name
18 reactions and 18 genes.
The model file names no subsystems; reactions are grouped by the subsystem or pathway that their identifiers have in BiGG, VMH, KEGG or MetaCyc, so a group may be only a fragment of its pathway.

1. GTP cyclohydrolase II (GTPCII_1)
   GTP + 3 H2O -> 2 5 Diamino 6 hydroxy 4 5 phosphoribosylamino pyrimidine + Formate + 2 H+ + Diphosphate  (cytosol)
   Genes: AIJAFFKC_02797

2. ATP:GTP 3'-diphosphotransferase (GTPDPK_1), EC 2.7.6.5
   ATP + GTP -> AMP + Guanosine 3'-diphosphate 5'-triphosphate + H+  (cytosol)
   Genes: AIJAFFKC_01772 or AIJAFFKC_02768 or AIJAFFKC_03161

3. Lipoate-ATP adenylate transferase (LIPATPT_2)
   ATP + H+ + Lipoate -> Lipoyl-AMP + Diphosphate  (cytosol)
   Genes: AIJAFFKC_02412 or AIJAFFKC_02484

4. NAD kinase (NADK_1)
   ATP + NAD+ -> ADP + NADP+ + H+  (cytosol)
   Genes: AIJAFFKC_03162

5. Nicotinamide ribonucleotide phosphohydrolase (NMNHYD_1)
   H2O + NMN -> Phosphate + N Ribosylnicotinamide  (cytosol)
   Genes: AIJAFFKC_01098

6. Phosphopantothenate-cysteine ligase (PPNCL2_1)
   D-4'-Phosphopantothenate + CTP + L-Cysteine -> N-((R)-4-Phosphopantothenoyl)-L-cysteine + CMP + Diphosphate + H+  (cytosol)
   Genes: AIJAFFKC_00305

7. Riboflavin kinase (RBFK_1)
   ATP + Riboflavin C17H20N4O6 -> ADP + FMN C17H19N4O9P + H+  (cytosol)
   Genes: AIJAFFKC_02749

8. FMN adenylyltransferase (FMNAT_1)
   ATP + FMN C17H19N4O9P + H+ -> FAD + Diphosphate  (cytosol)
   Genes: AIJAFFKC_02749

9. Riboflavin synthase (RBFSa_1)
   4-(1-D-Ribitylamino)-5-aminouracil + 3,4-dihydroxy-2-butanone 4-phosphate -> 6,7-Dimethyl-8-(1-D-ribityl)lumazine + 2 H2O + Phosphate  (cytosol)
   Genes: AIJAFFKC_00466

10. Staphyloferrin A Mediated Iron Acquisition (SMIA1)
   Fe2+ + Staphyloferrin A <-> Iron bound extracellular staphyloferrin A  (extracellular space)
   Genes: AIJAFFKC_01425

11. Staphyloferrin B Mediated Iron Acquisition (SMIB1)
   Fe2+ + Staphyloferrin B <-> Iron bound extracellular staphyloferrin B  (extracellular space)
   Genes: AIJAFFKC_01425

12. Hydrogen peroxide reductase (thioredoxin) (THIORDXi), EC 1.11.1.15, 1.11.1.16
   Hydrogen peroxide + Reduced thioredoxin -> 2 H2O + Oxidized thioredoxin  (cytosol)
   Genes: AIJAFFKC_01002 or AIJAFFKC_01127 or AIJAFFKC_02404

13. Thiazole phosphate synthesis (THZPSN_1)
   ATP + L-Cysteine + 1-deoxy-D-xylulose 5-phosphate + L-Tyrosine -> 4-Hydroxy-benzyl alcohol + 4-Methyl-5-(2-phosphoethyl)-thiazole + L-Alanine + AMP + CO2 + H2O + Diphosphate + H+  (cytosol)
   Genes: AIJAFFKC_01971

14. Glycine-cleavage complex (GCCa_1)
   GcvH N6-(lipoyl)lysine + Glycine + H+ -> CO2 + S-Aminomethyldihydrolipoylprotein (gcvH)  (cytosol)

15. Glycine cleavage complex (GCCb_1)
   S-Aminomethyldihydrolipoylprotein (gcvH) + 5,6,7,8-Tetrahydrofolate -> Dihydrolipolprotein (gcvH) + 5,10-Methylenetetrahydrofolate + Ammonium  (cytosol)

16. Glycine-cleavage complex (GCCc_1)
   Dihydrolipolprotein (gcvH) + NAD+ <-> GcvH N6-(lipoyl)lysine + H+ + NADH  (cytosol)
   Genes: AIJAFFKC_01949

17. GcvH-L complex ADP ribosylation (GCVHADPr)
   N-Lipoyl gcvh-L protein + NAD+ -> N-Lipoyl ADP-ribose gcvh-L protein + Nicotinamide  (cytosol)

18. GcvH-L complex reverse ADP ribosylation (GCVHRADPr)
   N-Lipoyl ADP-ribose gcvh-L protein + H2O -> ADPribose + N-Lipoyl gcvh-L protein + H+  (cytosol)
   Genes: AIJAFFKC_01029

Genes: AIJAFFKC_02749, AIJAFFKC_01949, AIJAFFKC_01029, AIJAFFKC_02797, AIJAFFKC_01772, AIJAFFKC_02768, AIJAFFKC_03161, AIJAFFKC_02412, AIJAFFKC_02484, AIJAFFKC_03162, AIJAFFKC_01098, AIJAFFKC_00305, AIJAFFKC_00466, AIJAFFKC_01425, AIJAFFKC_01002, AIJAFFKC_01127, AIJAFFKC_02404, AIJAFFKC_01971